Purine synthesis in Helicobacter canadensis MIT 98-5491
Subsystem of AGORA 1.03 Helicobacter canadensis MIT 98-5491, a genome-scale metabolic model of Helicobacter canadensis MIT 98-5491. It holds 11 reactions and 11 genes.

reaction | equation | compartment | EC | gene rule | PMID
ADSL1r: adenylsuccinate lyase | N6-(1,2-Dicarboxyethyl)-AMP <=> AMP + Fumarate | cytosol | 4.3.2.2 | 537970.15.peg.1516 | -
ADSL2r: adenylosuccinate lyase | (S)-2-[5-Amino-1-(5-phospho-D-ribosyl)imidazole-4-carboxamido]succinate <=> 5-Amino-1-(5-Phospho-D-ribosyl)imidazole-4-carboxamide + Fumarate | cytosol | 4.3.2.2 | 537970.15.peg.1516 | -
AICART: Phosphoribosylaminoimidazolecarboxamide Formyltransferase | 10-Formyltetrahydrofolate + 5-Amino-1-(5-Phospho-D-ribosyl)imidazole-4-carboxamide <=> 5-Formamido-1-(5-phospho-D-ribosyl)imidazole-4-carboxamide + 5,6,7,8-Tetrahydrofolate | cytosol | 2.1.2.3 | 537970.15.peg.1098 | -
IMPC: IMP Cyclohydrolase | H2O + IMP <=> 5-Formamido-1-(5-phospho-D-ribosyl)imidazole-4-carboxamide | cytosol | 2.1.2.3, 3.5.4.10 | 537970.15.peg.1098 | -
GLUPRT: Glutamine Phosphoribosyldiphosphate Amidotransferase | L-glutamine + H2O + 5-Phospho-alpha-D-ribose 1-diphosphate => L-glutamate(1-) + Diphosphate + 5-Phospho-beta-D-ribosylamine | cytosol | 2.4.2.14 | 537970.15.peg.1449 | -
PRAGS: phosphoribosylglycinamide synthetase | ATP + Glycine + 5-Phospho-beta-D-ribosylamine => ADP + N1-(5-Phospho-D-ribosyl)glycinamide + H+ + phosphate | cytosol | - | 537970.15.peg.776 | -
GARFTi: phosphoribosylglycinamide formyltransferase, irreversible | 10-Formyltetrahydrofolate + N1-(5-Phospho-D-ribosyl)glycinamide => N2-Formyl-N1-(5-phospho-D-ribosyl)glycinamide + H+ + 5,6,7,8-Tetrahydrofolate | cytosol | - | 537970.15.peg.203 | -
PRFGS: Phosphoribosylformylglycinamidine Synthase | ATP + N2-Formyl-N1-(5-phospho-D-ribosyl)glycinamide + L-glutamine + H2O => ADP + 2-(Formamido)-N1-(5-phospho-D-ribosyl)acetamidine + L-glutamate(1-) + H+ + phosphate | cytosol | 6.3.5.3 | 537970.15.peg.1105 or (537970.15.peg.134 and 537970.15.peg.135) | -
PRAIS: phosphoribosylaminoimidazole synthase | ATP + 2-(Formamido)-N1-(5-phospho-D-ribosyl)acetamidine => ADP + 5-amino-1-(5-phospho-D-ribosyl)imidazole + 2 H+ + phosphate | cytosol | 6.3.3.1 | 537970.15.peg.1368 | -
AIRC4: Phosphoribosylaminoimidazole carboxylase | 5-amino-1-(5-phospho-D-ribosyl)imidazole + ATP + Bicarbonate => 5-amino-1-(5-phospho-D-ribosyl)imidazole-4-carboxylate + ADP + H+ + phosphate | cytosol | - | 537970.15.peg.715 | -
PRASCSi: phosphoribosylaminoimidazolesuccinocarboxamide synthase | 5-amino-1-(5-phospho-D-ribosyl)imidazole-4-carboxylate + L-aspartate(1-) + ATP => (S)-2-[5-Amino-1-(5-phospho-D-ribosyl)imidazole-4-carboxamido]succinate + ADP + H+ + phosphate | cytosol | 6.3.2.6 | 537970.15.peg.133 | -

Genes: 537970.15.peg.1516, 537970.15.peg.1098, 537970.15.peg.715, 537970.15.peg.203, 537970.15.peg.1449, 537970.15.peg.776, 537970.15.peg.1368, 537970.15.peg.133, 537970.15.peg.1105, 537970.15.peg.134, 537970.15.peg.135